Metabolic pathways - Serratia nevei (part 5 of 10)
KEGG pathway snev01100
Organism: Serratia nevei (Prokaryotes > Bacteria > Enterobacteria > Serratia)
The steps and any description are KEGG's general ones. This genome's genes are matched to them by orthology.

## Thiamine salvage pathway, HMP/HET => TMP (module M00899, complete in this genome)
2) New starting compound: 4-Amino-5-hydroxymethyl-2-methylpyrimidine <=> 4-Amino-2-methyl-5-(phosphooxymethyl)pyrimidine. ATP + 4-Amino-5-hydroxymethyl-2-methylpyrimidine <=> ADP + 4-Amino-2-methyl-5-(phosphooxymethyl)pyrimidine (R03471, EC 2.7.1.49). Catalysed by hydroxymethylpyrimidine/phosphomethylpyrimidine kinase: thiD.
3) 4-Amino-2-methyl-5-(phosphooxymethyl)pyrimidine <=> 4-Amino-5-hydroxymethyl-2-methylpyrimidine diphosphate. Reaction R04509 (thiD), as in step 7 of module M00127.
4) 4-Amino-5-hydroxymethyl-2-methylpyrimidine diphosphate + 4-Methyl-5-(2-phosphooxyethyl)thiazole <=> Thiamin monophosphate. 4-Amino-5-hydroxymethyl-2-methylpyrimidine diphosphate + 4-Methyl-5-(2-phosphooxyethyl)thiazole <=> Diphosphate + Thiamin monophosphate (R03223, EC 2.5.1.3). Catalysed by thiamine-phosphate pyrophosphorylase: thiE.

## dTDP-D-Fuc4NAc biosynthesis, Glc-1P => dTDP-D-Fuc4NAc (module M01025, complete in this genome)
1) D-Glucose 1-phosphate <=> dTDP-glucose. Reaction R02328 (rfbA), as in step 1 of module M00793.
2) dTDP-glucose <=> dTDP-4-oxo-6-deoxy-D-glucose. Reaction R06513 (rffG), as in step 2 of module M00793.
3) dTDP-4-oxo-6-deoxy-D-glucose <=> dTDP-4-amino-4,6-dideoxy-D-galactose. dTDP-4-amino-4,6-dideoxy-D-galactose + 2-Oxoglutarate <=> dTDP-4-oxo-6-deoxy-D-glucose + L-Glutamate (R04438, EC 2.6.1.59). Catalysed by dTDP-4-amino-4,6-dideoxygalactose transaminase: rffA (OI978_05760).
4) dTDP-4-amino-4,6-dideoxy-D-galactose <=> dTDP-4-acetamido-4,6-dideoxy-alpha-D-galactose. Acetyl-CoA + dTDP-4-amino-4,6-dideoxy-D-galactose <=> CoA + dTDP-4-acetamido-4,6-dideoxy-alpha-D-galactose (R10142, EC 2.3.1.210). Catalysed by dTDP-4-amino-4,6-dideoxy-D-galactose acyltransferase: rffC (OI978_05765).

## Serine biosynthesis, glycerate-3P => serine (module M00020, complete in this genome)
1) 3-Phospho-D-glycerate <=> 3-Phosphonooxypyruvate. 3-Phospho-D-glycerate + NAD+ <=> 3-Phosphonooxypyruvate + NADH + H+ (R01513, EC 1.1.1.95). Catalysed by D-3-phosphoglycerate dehydrogenase / 2-oxoglutarate reductase: serA (OI978_11220).
2) 3-Phosphonooxypyruvate <=> O-Phospho-L-serine. O-Phospho-L-serine + 2-Oxoglutarate <=> 3-Phosphonooxypyruvate + L-Glutamate (R04173, EC 2.6.1.52). Catalysed by phosphoserine aminotransferase: serC.
3) O-Phospho-L-serine <=> L-Serine. O-Phospho-L-serine + H2O <=> L-Serine + Orthophosphate (R00582, EC 3.1.3.3). Catalysed by phosphoserine phosphatase: serB (OI978_03415).

## Phenylalanine biosynthesis, chorismate => phenylpyruvate => phenylalanine (module M00024, complete in this genome)
1) Chorismate <=> Prephenate (R01715, EC 5.4.99.5). Catalysed by chorismate mutase: OI978_22790; chorismate mutase / prephenate dehydratase: pheA (OI978_02390); chorismate mutase / prephenate dehydrogenase: tyrA (OI978_02395).
2) Prephenate <=> Phenylpyruvate. Prephenate <=> Phenylpyruvate + H2O + CO2 (R01373, EC 4.2.1.51, 4.2.1.91). Catalysed by cyclohexadienyl dehydratase: OI978_08790; chorismate mutase / prephenate dehydratase: pheA.
3) Phenylpyruvate <=> L-Phenylalanine. L-Phenylalanine + 2-Oxoglutarate <=> Phenylpyruvate + L-Glutamate (R00694, EC 2.6.1.1, 2.6.1.57, 2.6.1.9). Catalysed by aspartate aminotransferase: OI978_24840; histidinol-phosphate aminotransferase: hisC; aromatic-amino-acid transaminase: OI978_08800, OI978_16915.

## Tyrosine biosynthesis, chorismate => HPP => tyrosine (module M00025, complete in this genome)
1) Chorismate <=> Prephenate. Reaction R01715 (OI978_22790, pheA, tyrA), as in step 1 of module M00024.
2) Prephenate <=> 3-(4-Hydroxyphenyl)pyruvate. Prephenate + NAD+ <=> 3-(4-Hydroxyphenyl)pyruvate + CO2 + NADH + H+ (R01728, EC 1.3.1.12). Catalysed by chorismate mutase / prephenate dehydrogenase: tyrA.
3) 3-(4-Hydroxyphenyl)pyruvate <=> L-Tyrosine. L-Tyrosine + 2-Oxoglutarate <=> 3-(4-Hydroxyphenyl)pyruvate + L-Glutamate (R00734, EC 2.6.1.1, 2.6.1.57, 2.6.1.9). Catalysed by aspartate aminotransferase: OI978_24840; histidinol-phosphate aminotransferase: hisC; aromatic-amino-acid transaminase: OI978_08800, OI978_16915.

## Proline biosynthesis, glutamate => proline (module M00015, complete in this genome)
1) L-Glutamate <=> L-Glutamyl 5-phosphate. ATP + L-Glutamate <=> ADP + L-Glutamyl 5-phosphate (R00239, EC 2.7.2.11). Catalysed by glutamate 5-kinase: proB (OI978_02125).
2) L-Glutamyl 5-phosphate <=> L-Glutamate 5-semialdehyde. L-Glutamate 5-semialdehyde + Orthophosphate + NADP+ <=> L-Glutamyl 5-phosphate + NADPH + H+ (R03313, EC 1.2.1.41). Catalysed by glutamate-5-semialdehyde dehydrogenase: proA (OI978_02120).
3) L-Glutamate 5-semialdehyde <=> (S)-1-Pyrroline-5-carboxylate. L-Glutamate 5-semialdehyde <=> (S)-1-Pyrroline-5-carboxylate + H2O (R03314). Non-enzymatic.
4) (S)-1-Pyrroline-5-carboxylate <=> L-Proline. L-Proline + NADP+ <=> (S)-1-Pyrroline-5-carboxylate + NADPH + H+ (R01251, EC 1.5.1.2). Catalysed by pyrroline-5-carboxylate reductase: proC (OI978_10695).

## Betaine biosynthesis, choline => betaine (module M00555, complete in this genome)
1) Choline <=> Betaine aldehyde. Choline + Acceptor <=> Betaine aldehyde + Reduced acceptor (R01025, EC 1.1.99.1). Catalysed by choline dehydrogenase: betA (OI978_26250).
2) Betaine aldehyde <=> Betaine. Betaine aldehyde + NAD+ + H2O <=> Betaine + NADH + 2 H+ (R02565, EC 1.2.1.8). Catalysed by betaine-aldehyde dehydrogenase: betB (OI978_26255). Alternatively: Betaine aldehyde + NADP+ + H2O <=> Betaine + NADPH + 2 H+ (R02566, EC 1.2.1.8). Catalysed by betaine-aldehyde dehydrogenase: betB.

## Dissimilatory nitrate reduction, nitrate => ammonia (module M00530, complete in this genome)
1) Nitrate <=> Nitrite. Nitrite + Acceptor + H2O <=> Nitrate + Reduced acceptor (R00798, EC 1.7.99.-). Catalysed by nitrate reductase / nitrite oxidoreductase, alpha subunit: OI978_18070; nitrate reductase / nitrite oxidoreductase, beta subunit: narH (OI978_18075); nitrate reductase gamma subunit: narI (OI978_18085). Alternatively: Nitrate + Hydroquinone <=> Nitrite + Quinone + H2O (R09497, EC 1.7.5.1). Catalysed by nitrate reductase / nitrite oxidoreductase, alpha subunit: OI978_18070; nitrate reductase / nitrite oxidoreductase, beta subunit: narH; nitrate reductase gamma subunit: narI.
2) Nitrite <=> Ammonia. Ammonia + 3 NAD+ + 2 H2O <=> Nitrite + 3 NADH + 3 H+ (R00787, EC 1.7.1.15). Catalysed by nitrite reductase (NADH) large subunit: nirB (OI978_08060); nitrite reductase (NADH) small subunit: nirD (OI978_08055).

## Phosphatidylethanolamine (PE) biosynthesis, PA => PS => PE (module M00093, complete in this genome)
1) Phosphatidate <=> CDP-diacylglycerol. CTP + Phosphatidate <=> Diphosphate + CDP-diacylglycerol (R01799, EC 2.7.7.41). Catalysed by phosphatidate cytidylyltransferase: cdsA (OI978_12480).
2) CDP-diacylglycerol <=> Phosphatidylserine. CDP-diacylglycerol + L-Serine <=> CMP + Phosphatidylserine (R01800, EC 2.7.8.8). Catalysed by CDP-diacylglycerol---serine O-phosphatidyltransferase: pssA (OI978_12670).
3) Phosphatidylserine <=> Phosphatidylethanolamine. Phosphatidylserine <=> Phosphatidylethanolamine + CO2 (R02055, EC 4.1.1.65). Catalysed by phosphatidylserine decarboxylase: asd (OI978_04815).

## Arginine biosynthesis, ornithine => arginine (module M00844, complete in this genome)
1) Carbamoyl phosphate + L-Ornithine <=> L-Citrulline. Carbamoyl phosphate + L-Ornithine <=> Orthophosphate + L-Citrulline (R01398, EC 2.1.3.3). Catalysed by ornithine carbamoyltransferase: argF (OI978_04170).
2) L-Citrulline + L-Aspartate <=> N-(L-Arginino)succinate. ATP + L-Citrulline + L-Aspartate <=> AMP + Diphosphate + N-(L-Arginino)succinate (R01954, EC 6.3.4.5). Catalysed by argininosuccinate synthase: OI978_07200.
3) N-(L-Arginino)succinate <=> L-Arginine + Fumarate. N-(L-Arginino)succinate <=> Fumarate + L-Arginine (R01086, EC 4.3.2.1). Catalysed by argininosuccinate lyase: argH (OI978_07205).

## GDP-Man biosynthesis, Fru-6P => GDP-Man (module M01000, complete in this genome)
1) D-Fructose 6-phosphate <=> D-Mannose 6-phosphate. D-Mannose 6-phosphate <=> D-Fructose 6-phosphate (R00772, EC 5.3.1.8). Catalysed by mannose-6-phosphate isomerase: manA (OI978_19455).
2) D-Mannose 6-phosphate <=> D-Mannose 1-phosphate (R01818, EC 5.4.2.8). Catalysed by phosphomannomutase: OI978_25755.
3) D-Mannose 1-phosphate <=> GDP-mannose. GTP + D-Mannose 1-phosphate <=> Diphosphate + GDP-mannose (R00885, EC 2.7.7.13). Catalysed by mannose-1-phosphate guanylyltransferase: OI978_25760.

## Cysteine biosynthesis, serine => cysteine (module M00021, complete in this genome)
1) L-Serine <=> O-Acetyl-L-serine. L-Serine + Acetyl-CoA <=> O-Acetyl-L-serine + CoA (R00586, EC 2.3.1.30). Catalysed by serine O-acetyltransferase: cysE (OI978_07010).
2) O-Acetyl-L-serine + Hydrogen sulfide <=> L-Cysteine. O-Acetyl-L-serine + Hydrogen sulfide <=> L-Cysteine + Acetate (R00897, EC 2.5.1.47). Catalysed by cysteine synthase: OI978_01465, cysK (OI978_14585).

## Cysteine biosynthesis, homocysteine + serine => cysteine (module M00338, complete in this genome)
1) L-Serine + L-Homocysteine <=> L-Cystathionine. L-Serine + L-Homocysteine <=> L-Cystathionine + H2O (R01290, EC 4.2.1.22). Catalysed by cystathionine beta-synthase: OI978_23830, OI978_25625.
2) L-Cystathionine <=> L-Cysteine. L-Cystathionine + H2O <=> L-Cysteine + Ammonia + 2-Oxobutanoate (R01001, EC 4.4.1.1). Catalysed by cystathionine gamma-lyase: OI978_25630.

## Glutathione biosynthesis, glutamate => glutathione (module M00118, complete in this genome)
1) L-Glutamate <=> gamma-L-Glutamyl-L-cysteine. ATP + L-Glutamate + L-Cysteine <=> ADP + Orthophosphate + gamma-L-Glutamyl-L-cysteine (R00894, EC 6.3.2.2). Catalysed by glutamate---cysteine ligase: gshA (OI978_02475); glutamate---cysteine ligase / carboxylate-amine ligase: OI978_17140.
2) gamma-L-Glutamyl-L-cysteine <=> Glutathione. ATP + gamma-L-Glutamyl-L-cysteine + Glycine <=> ADP + Orthophosphate + Glutathione (R00497, EC 6.3.2.3). Catalysed by glutathione synthase: gshB (OI978_10720).

## Phosphate acetyltransferase-acetate kinase pathway, acetyl-CoA => acetate (module M00579, complete in this genome)
1) Acetyl-CoA <=> Acetyl phosphate. Acetyl-CoA + Orthophosphate <=> CoA + Acetyl phosphate (R00230, EC 2.3.1.8). Catalysed by phosphate acetyltransferase: pta (OI978_15325).
2) Acetyl phosphate <=> Acetate. ATP + Acetate <=> ADP + Acetyl phosphate (R00315, EC 2.7.2.1). Catalysed by acetate kinase: ackA (OI978_15330).

## Glycogen degradation, glycogen => glucose-6P (module M00855, complete in this genome)
1) Starch <=> D-Glucose 1-phosphate. Starch + Orthophosphate <=> Amylose + D-Glucose 1-phosphate (R02111, EC 2.4.1.1). Catalysed by glycogen phosphorylase: glgP (OI978_07840), malP (OI978_07870), OI978_20165; 4-alpha-glucanotransferase: malQ (OI978_07875); glycogen debranching enzyme: glgX (OI978_07825).
2) D-Glucose 1-phosphate <=> D-Glucose 6-phosphate (R08639, EC 5.4.2.2). Catalysed by phosphoglucomutase: pgm (OI978_00460).

## Proline degradation, proline => glutamate (module M00970, complete in this genome)
1) L-Proline <=> (S)-1-Pyrroline-5-carboxylate. L-Proline + Quinone <=> (S)-1-Pyrroline-5-carboxylate + Hydroquinone (R01253, EC 1.5.5.2). Catalysed by RHH-type transcriptional regulator, proline utilization regulon repressor / proline dehydrogenase / delta 1-pyrroline-5-carboxylate dehydrogenase: putA (OI978_17835).
2) (S)-1-Pyrroline-5-carboxylate <=> L-Glutamate 5-semialdehyde. L-Glutamate 5-semialdehyde <=> (S)-1-Pyrroline-5-carboxylate + H2O (R03314). Non-enzymatic.
3) L-Glutamate 5-semialdehyde <=> L-Glutamate. L-Glutamate 5-semialdehyde + NADP+ + H2O <=> L-Glutamate + NADPH + H+ (R13148, EC 1.2.1.88). Catalysed by RHH-type transcriptional regulator, proline utilization regulon repressor / proline dehydrogenase / delta 1-pyrroline-5-carboxylate dehydrogenase: putA.

## UDP-ManNAcA biosynthesis, UDP-GlcNAc => UDP-ManNAcA (module M01014, complete in this genome)
1) UDP-N-acetyl-alpha-D-glucosamine <=> UDP-N-acetyl-D-mannosamine (R00420, EC 5.1.3.14). Catalysed by UDP-N-acetylglucosamine 2-epimerase (non-hydrolysing): wecB (OI978_05785).
2) UDP-N-acetyl-D-mannosamine <=> UDP-N-acetyl-D-mannosaminouronate. UDP-N-acetyl-D-mannosamine + 2 NAD+ + H2O <=> UDP-N-acetyl-D-mannosaminouronate + 2 NADH + 2 H+ (R03317, EC 1.1.1.336). Catalysed by UDP-N-acetyl-D-mannosaminuronic acid dehydrogenase: wecC (OI978_05780).

## De novo purine biosynthesis, PRPP + glutamine => IMP (module M00048, partly present)
1) 5-Phospho-alpha-D-ribose 1-diphosphate + L-Glutamine <=> 5-Phosphoribosylamine. 5-Phosphoribosylamine + Diphosphate + L-Glutamate <=> L-Glutamine + 5-Phospho-alpha-D-ribose 1-diphosphate + H2O (R01072, EC 2.4.2.14). Catalysed by amidophosphoribosyltransferase: purF (OI978_15230).
2) 5-Phosphoribosylamine <=> 5'-Phosphoribosylglycinamide. ATP + 5-Phosphoribosylamine + Glycine <=> ADP + Orthophosphate + 5'-Phosphoribosylglycinamide (R04144, EC 6.3.4.13). Catalysed by phosphoribosylamine---glycine ligase: purD (OI978_05065).
3) 5'-Phosphoribosylglycinamide <=> 5'-Phosphoribosyl-N-formylglycinamide. 10-Formyltetrahydrofolate + 5'-Phosphoribosylglycinamide <=> Tetrahydrofolate + 5'-Phosphoribosyl-N-formylglycinamide (R04325, EC 2.1.2.2). Catalysed by phosphoribosylglycinamide formyltransferase 1: purN (OI978_14195). Alternatively: Formate + ATP + 5'-Phosphoribosylglycinamide <=> ADP + Orthophosphate + 5'-Phosphoribosyl-N-formylglycinamide (R06974, EC 6.3.1.21). Catalysed by phosphoribosylglycinamide formyltransferase 2: purT (OI978_18410).
4) 5'-Phosphoribosyl-N-formylglycinamide <=> 2-(Formamido)-N1-(5'-phosphoribosyl)acetamidine. Reaction R04463. No gene is listed for this step.
5) 2-(Formamido)-N1-(5'-phosphoribosyl)acetamidine <=> Aminoimidazole ribotide. ATP + 2-(Formamido)-N1-(5'-phosphoribosyl)acetamidine <=> ADP + Orthophosphate + Aminoimidazole ribotide (R04208, EC 6.3.3.1). Catalysed by phosphoribosylformylglycinamidine cyclo-ligase: purM (OI978_14200).
6) Aminoimidazole ribotide <=> 5-Carboxyamino-1-(5-phospho-D-ribosyl)imidazole. ATP + Aminoimidazole ribotide + HCO3- <=> ADP + Orthophosphate + 5-Carboxyamino-1-(5-phospho-D-ribosyl)imidazole (R07404, EC 6.3.4.18). Catalysed by 5-(carboxyamino)imidazole ribonucleotide synthase: purK (OI978_01030).
7) 5-Carboxyamino-1-(5-phospho-D-ribosyl)imidazole <=> 1-(5-Phospho-D-ribosyl)-5-amino-4-imidazolecarboxylate (R07405, EC 5.4.99.18). Catalysed by 5-(carboxyamino)imidazole ribonucleotide mutase: purE (OI978_01025).
8) 1-(5-Phospho-D-ribosyl)-5-amino-4-imidazolecarboxylate <=> 1-(5'-Phosphoribosyl)-5-amino-4-(N-succinocarboxamide)-imidazole. ATP + 1-(5-Phospho-D-ribosyl)-5-amino-4-imidazolecarboxylate + L-Aspartate <=> ADP + Orthophosphate + 1-(5'-Phosphoribosyl)-5-amino-4-(N-succinocarboxamide)-imidazole (R04591, EC 6.3.2.6). Catalysed by phosphoribosylaminoimidazole-succinocarboxamide synthase: OI978_14310.
9) 1-(5'-Phosphoribosyl)-5-amino-4-(N-succinocarboxamide)-imidazole <=> 1-(5'-Phosphoribosyl)-5-amino-4-imidazolecarboxamide. 1-(5'-Phosphoribosyl)-5-amino-4-(N-succinocarboxamide)-imidazole <=> Fumarate + 1-(5'-Phosphoribosyl)-5-amino-4-imidazolecarboxamide (R04559, EC 4.3.2.2). Catalysed by adenylosuccinate lyase: purB.
10) 1-(5'-Phosphoribosyl)-5-amino-4-imidazolecarboxamide <=> 1-(5'-Phosphoribosyl)-5-formamido-4-imidazolecarboxamide. 10-Formyltetrahydrofolate + 1-(5'-Phosphoribosyl)-5-amino-4-imidazolecarboxamide <=> Tetrahydrofolate + 1-(5'-Phosphoribosyl)-5-formamido-4-imidazolecarboxamide (R04560, EC 2.1.2.3). Catalysed by phosphoribosylaminoimidazolecarboxamide formyltransferase / IMP cyclohydrolase: purH (OI978_05060).
11) 1-(5'-Phosphoribosyl)-5-formamido-4-imidazolecarboxamide <=> IMP. IMP + H2O <=> 1-(5'-Phosphoribosyl)-5-formamido-4-imidazolecarboxamide (R01127, EC 3.5.4.10). Catalysed by phosphoribosylaminoimidazolecarboxamide formyltransferase / IMP cyclohydrolase: purH.

## Reductive citrate cycle (Arnon-Buchanan cycle) (module M00173, partly present)
1) Acetyl-CoA <=> Pyruvate. Reaction R01196 (nifJ), as in the alternative to steps 1-3 of module M00307. Alternatively: Reaction R10866 (nifJ), as in the alternative to steps 1-3 of module M00307.
2) Pyruvate <=> Phosphoenolpyruvate. ATP + Pyruvate + H2O <=> AMP + Phosphoenolpyruvate + Orthophosphate (R00199, EC 2.7.9.2). Catalysed by pyruvate, water dikinase: ppsA (OI978_22235).
3) Phosphoenolpyruvate <=> Oxaloacetate. Orthophosphate + Oxaloacetate <=> H2O + Phosphoenolpyruvate + CO2 (R00345, EC 4.1.1.31). Catalysed by phosphoenolpyruvate carboxylase: ppc (OI978_07180).
4) Oxaloacetate <=> (S)-Malate. Reaction R00342 (mdh), as in step 10 of module M00009.
5) (S)-Malate <=> Fumarate. Reaction R01082 (fumA, fumC), as in step 9 of module M00009.
6) Fumarate <=> Succinate. Reaction R02164 (sdhA, OI978_00335, sdhC, sdhD, frdA, OI978_04835, frdC, frdD), as in step 8 of module M00009.
7) Succinate <=> Succinyl-CoA. Reaction R00405 (sucD, sucC), as in step 7 of module M00009.
8) Succinyl-CoA <=> 2-Oxoglutarate. Reaction R01197. No gene is listed for this step.
9) 2-Oxoglutarate <=> Isocitrate. Reaction R00267 (icd), as in step 3 of module M00009.
10) Isocitrate <=> cis-Aconitate. Reaction R01900 (acnA, acnB), as in step 2 of module M00009.
11) cis-Aconitate <=> Citrate. Reaction R01325 (acnA, acnB), as in step 2 of module M00009.
12) Citrate <=> (3S)-Citryl-CoA. Reaction R01322. No gene is listed for this step.
13) (3S)-Citryl-CoA <=> Oxaloacetate + Acetyl-CoA. Reaction R00354. No gene is listed for this step.

## Menaquinone biosynthesis, chorismate (+ polyprenyl-PP) => menaquinol (module M00116, partly present)
1) Chorismate <=> Isochorismate (R01717, EC 5.4.4.2). Catalysed by isochorismate synthase: OI978_04955, OI978_16445.
2) Isochorismate <=> 2-Succinyl-5-enolpyruvyl-6-hydroxy-3-cyclohexene-1-carboxylate. Isochorismate + 2-Oxoglutarate <=> 2-Succinyl-5-enolpyruvyl-6-hydroxy-3-cyclohexene-1-carboxylate + CO2 (R08165, EC 2.2.1.9). Catalysed by 2-succinyl-5-enolpyruvyl-6-hydroxy-3-cyclohexene-1-carboxylate synthase: menD (OI978_15470).
3) 2-Succinyl-5-enolpyruvyl-6-hydroxy-3-cyclohexene-1-carboxylate <=> (1R,6R)-6-Hydroxy-2-succinylcyclohexa-2,4-diene-1-carboxylate. 2-Succinyl-5-enolpyruvyl-6-hydroxy-3-cyclohexene-1-carboxylate <=> (1R,6R)-6-Hydroxy-2-succinylcyclohexa-2,4-diene-1-carboxylate + Pyruvate (R08166, EC 4.2.99.20). Catalysed by 2-succinyl-6-hydroxy-2,4-cyclohexadiene-1-carboxylate synthase: menH (OI978_15475).
4) (1R,6R)-6-Hydroxy-2-succinylcyclohexa-2,4-diene-1-carboxylate <=> 2-Succinylbenzoate. 2-Succinylbenzoate + H2O <=> (1R,6R)-6-Hydroxy-2-succinylcyclohexa-2,4-diene-1-carboxylate (R04031, EC 4.2.1.113). Catalysed by o-succinylbenzoate synthase: menC (OI978_15485).
5) 2-Succinylbenzoate <=> 2-Succinylbenzoyl-CoA. ATP + 2-Succinylbenzoate + CoA <=> AMP + Diphosphate + 2-Succinylbenzoyl-CoA (R04030, EC 6.2.1.26). Catalysed by o-succinylbenzoate---CoA ligase: menE (OI978_15490).
6) 2-Succinylbenzoyl-CoA <=> 1,4-Dihydroxy-2-naphthoyl-CoA. 2-Succinylbenzoyl-CoA <=> 1,4-Dihydroxy-2-naphthoyl-CoA + H2O (R07263, EC 4.1.3.36). Catalysed by naphthoate synthase: menB (OI978_15480).
7) 1,4-Dihydroxy-2-naphthoyl-CoA <=> 1,4-Dihydroxy-2-naphthoate. 1,4-Dihydroxy-2-naphthoyl-CoA + H2O <=> 1,4-Dihydroxy-2-naphthoate + CoA (R07262, EC 3.1.2.28). Catalysed by 1,4-dihydroxy-2-naphthoyl-CoA hydrolase: menI (OI978_22215).
8) 1,4-Dihydroxy-2-naphthoate + all-trans-Polyprenyl diphosphate <=> Demethylmenaquinol. all-trans-Polyprenyl diphosphate + 1,4-Dihydroxy-2-naphthoate <=> Demethylmenaquinol + Diphosphate + CO2 (R10757, EC 2.5.1.74). Catalysed by 1,4-dihydroxy-2-naphthoate polyprenyltransferase: OI978_07125.
9) Demethylmenaquinol <=> Menaquinol. Demethylmenaquinol + S-Adenosyl-L-methionine <=> Menaquinol + S-Adenosyl-L-homocysteine (R09736, EC 2.1.1.163). Catalysed by demethylmenaquinone methyltransferase / 2-methoxy-6-polyprenyl-1,4-benzoquinol methylase: ubiE.

## C5 isoprenoid biosynthesis, non-mevalonate pathway (module M00096, partly present)
1) D-Glyceraldehyde 3-phosphate + Pyruvate <=> 1-Deoxy-D-xylulose 5-phosphate. Pyruvate + D-Glyceraldehyde 3-phosphate <=> 1-Deoxy-D-xylulose 5-phosphate + CO2 (R05636, EC 2.2.1.7). Catalysed by 1-deoxy-D-xylulose-5-phosphate synthase: dxs (OI978_01615).
2) 1-Deoxy-D-xylulose 5-phosphate <=> 2-C-Methyl-D-erythritol 4-phosphate. 2-C-Methyl-D-erythritol 4-phosphate + NADP+ <=> 1-Deoxy-D-xylulose 5-phosphate + NADPH + H+ (R05688, EC 1.1.1.267). Catalysed by 1-deoxy-D-xylulose-5-phosphate reductoisomerase: ispC (OI978_12470).
3) 2-C-Methyl-D-erythritol 4-phosphate <=> 4-(Cytidine 5'-diphospho)-2-C-methyl-D-erythritol. 2-C-Methyl-D-erythritol 4-phosphate + CTP <=> 4-(Cytidine 5'-diphospho)-2-C-methyl-D-erythritol + Diphosphate (R05633, EC 2.7.7.60). Catalysed by 2-C-methyl-D-erythritol 4-phosphate cytidylyltransferase: ispD (OI978_02620).
4) 4-(Cytidine 5'-diphospho)-2-C-methyl-D-erythritol <=> 2-Phospho-4-(cytidine 5'-diphospho)-2-C-methyl-D-erythritol. 4-(Cytidine 5'-diphospho)-2-C-methyl-D-erythritol + ATP <=> 2-Phospho-4-(cytidine 5'-diphospho)-2-C-methyl-D-erythritol + ADP (R05634, EC 2.7.1.148). Catalysed by 4-diphosphocytidyl-2-C-methyl-D-erythritol kinase: ispE (OI978_23230).
5) 2-Phospho-4-(cytidine 5'-diphospho)-2-C-methyl-D-erythritol <=> 2-C-Methyl-D-erythritol 2,4-cyclodiphosphate. 2-Phospho-4-(cytidine 5'-diphospho)-2-C-methyl-D-erythritol <=> 2-C-Methyl-D-erythritol 2,4-cyclodiphosphate + CMP (R05637, EC 4.6.1.12). Catalysed by 2-C-methyl-D-erythritol 2,4-cyclodiphosphate synthase: ispF (OI978_02615).
6) 2-C-Methyl-D-erythritol 2,4-cyclodiphosphate <=> 1-Hydroxy-2-methyl-2-butenyl 4-diphosphate. 2-C-Methyl-D-erythritol 2,4-cyclodiphosphate + 2 Reduced ferredoxin <=> 1-Hydroxy-2-methyl-2-butenyl 4-diphosphate + H2O + 2 Oxidized ferredoxin (R08689, EC 1.17.7.1). Catalysed by (E)-4-hydroxy-3-methylbut-2-enyl-diphosphate synthase: ispG (OI978_13585). Alternatively: 1-Hydroxy-2-methyl-2-butenyl 4-diphosphate + H2O + Oxidized flavodoxin <=> 2-C-Methyl-D-erythritol 2,4-cyclodiphosphate + Reduced flavodoxin (R10859, EC 1.17.7.3). Catalysed by (E)-4-hydroxy-3-methylbut-2-enyl-diphosphate synthase: ispG.
7) 1-Hydroxy-2-methyl-2-butenyl 4-diphosphate <=> Isopentenyl diphosphate. 1-Hydroxy-2-methyl-2-butenyl 4-diphosphate + 2 Reduced ferredoxin + 2 H+ <=> Isopentenyl diphosphate + 2 Oxidized ferredoxin + H2O (R05884, EC 1.17.7.4). Catalysed by 4-hydroxy-3-methylbut-2-en-1-yl diphosphate reductase: ispH (OI978_03220).
8) Isopentenyl diphosphate <=> Dimethylallyl diphosphate. Reaction R01123. No gene is listed for this step.

## Pimeloyl-ACP biosynthesis, BioC-BioH pathway, malonyl-ACP => pimeloyl-ACP (module M00572, partly present)
1) Malonyl-[acyl-carrier protein] <=> Malonyl-[acp] methyl ester. S-Adenosyl-L-methionine + Malonyl-[acyl-carrier protein] <=> S-Adenosyl-L-homocysteine + Malonyl-[acp] methyl ester (R09543, EC 2.1.1.197). Catalysed by malonyl-CoA O-methyltransferase: bioC (OI978_00060).
2) Malonyl-[acp] methyl ester <=> 3-Ketoglutaryl-[acp] methyl ester. Malonyl-[acp] methyl ester + Malonyl-[acyl-carrier protein] <=> 3-Ketoglutaryl-[acp] methyl ester + CO2 + Acyl-carrier protein (R10115, EC 2.3.1.179, 2.3.1.41). Catalysed by 3-oxoacyl-[acyl-carrier-protein] synthase I: fabB; 3-oxoacyl-[acyl-carrier-protein] synthase II: OI978_12065, fabF.
3) 3-Ketoglutaryl-[acp] methyl ester <=> 3-Hydroxyglutaryl-[acp] methyl ester. 3-Ketoglutaryl-[acp] methyl ester + NADPH + H+ <=> 3-Hydroxyglutaryl-[acp] methyl ester + NADP+ (R10116, EC 1.1.1.100). Catalysed by 3-oxoacyl-[acyl-carrier protein] reductase: OI978_03665, OI978_06000, OI978_08835, OI978_12785, OI978_17280, fabG.
4) 3-Hydroxyglutaryl-[acp] methyl ester <=> Enoylglutaryl-[acp] methyl ester. 3-Hydroxyglutaryl-[acp] methyl ester <=> Enoylglutaryl-[acp] methyl ester + H2O (R10117, EC 4.2.1.59). Catalysed by 3-hydroxyacyl-[acyl-carrier-protein] dehydratase: fabZ.
5) Enoylglutaryl-[acp] methyl ester <=> Glutaryl-[acp] methyl ester. Reaction R10118. No gene is listed for this step.
6) Glutaryl-[acp] methyl ester <=> 3-Ketopimeloyl-[acp] methyl ester. Glutaryl-[acp] methyl ester + Malonyl-[acyl-carrier protein] <=> 3-Ketopimeloyl-[acp] methyl ester + CO2 + Acyl-carrier protein (R10119, EC 2.3.1.179, 2.3.1.41). Catalysed by 3-oxoacyl-[acyl-carrier-protein] synthase I: fabB; 3-oxoacyl-[acyl-carrier-protein] synthase II: OI978_12065, fabF.
7) 3-Ketopimeloyl-[acp] methyl ester <=> 3-Hydroxypimeloyl-[acp] methyl ester. 3-Ketopimeloyl-[acp] methyl ester + NADPH + H+ <=> 3-Hydroxypimeloyl-[acp] methyl ester + NADP+ (R10120, EC 1.1.1.100). Catalysed by 3-oxoacyl-[acyl-carrier protein] reductase: OI978_03665, OI978_06000, OI978_08835, OI978_12785, OI978_17280, fabG.
8) 3-Hydroxypimeloyl-[acp] methyl ester <=> Enoylpimeloyl-[acp] methyl ester. 3-Hydroxypimeloyl-[acp] methyl ester <=> Enoylpimeloyl-[acp] methyl ester + H2O (R10121, EC 4.2.1.59). Catalysed by 3-hydroxyacyl-[acyl-carrier-protein] dehydratase: fabZ.
9) Enoylpimeloyl-[acp] methyl ester <=> Pimeloyl-[acyl-carrier protein] methyl ester. Reaction R10122. No gene is listed for this step.
10) Pimeloyl-[acyl-carrier protein] methyl ester <=> Pimeloyl-[acyl-carrier protein]. Pimeloyl-[acyl-carrier protein] methyl ester + H2O <=> Pimeloyl-[acyl-carrier protein] + Methanol (R09725, EC 3.1.1.85). Catalysed by pimeloyl-[acyl-carrier protein] methyl ester esterase: bioH (OI978_07890).

## Tryptophan biosynthesis, chorismate => tryptophan (module M00023, partly present)
1) Chorismate <=> Anthranilate. Chorismate + Ammonia <=> Anthranilate + Pyruvate + H2O (R00985, EC 4.1.3.27). Catalysed by anthranilate synthase component I: OI978_22080. Alternatively: Chorismate + L-Glutamine <=> Anthranilate + Pyruvate + L-Glutamate (R00986, EC 4.1.3.27). Catalysed by anthranilate synthase component I: OI978_22080.
2) Anthranilate <=> N-(5-Phospho-D-ribosyl)anthranilate. Reaction R01073. No gene is listed for this step.
3) N-(5-Phospho-D-ribosyl)anthranilate <=> 1-(2-Carboxyphenylamino)-1-deoxy-D-ribulose 5-phosphate (R03509, EC 5.3.1.24). Catalysed by indole-3-glycerol phosphate synthase / phosphoribosylanthranilate isomerase: trpCF (OI978_22090).
4) 1-(2-Carboxyphenylamino)-1-deoxy-D-ribulose 5-phosphate <=> Indoleglycerol phosphate. 1-(2-Carboxyphenylamino)-1-deoxy-D-ribulose 5-phosphate <=> Indoleglycerol phosphate + CO2 + H2O (R03508, EC 4.1.1.48). Catalysed by indole-3-glycerol phosphate synthase / phosphoribosylanthranilate isomerase: trpCF.
5) Indoleglycerol phosphate <=> L-Tryptophan. L-Serine + Indoleglycerol phosphate <=> L-Tryptophan + D-Glyceraldehyde 3-phosphate + H2O (R02722, EC 4.2.1.20). Catalysed by tryptophan synthase alpha chain: trpA (OI978_22100); tryptophan synthase beta chain: trpB (OI978_22095).

## Lysine degradation, bacteria, L-lysine => succinate (module M00956, partly present)
1) L-Lysine <=> Cadaverine. L-Lysine <=> Cadaverine + CO2 (R00462, EC 4.1.1.18). Catalysed by lysine decarboxylase: OI978_12535, cadA (OI978_12555).
2) Cadaverine <=> 5-Aminopentanal. Reaction R12214. No gene is listed for this step.
3) 5-Aminopentanal <=> 5-Aminopentanoate. 5-Aminopentanal + NAD+ + H2O <=> 5-Aminopentanoate + NADH + H+ (R12215, EC 1.2.1.19). Catalysed by aminobutyraldehyde dehydrogenase: OI978_13430, patD (OI978_13455).
4) 5-Aminopentanoate <=> 5-Oxopentanoate. 5-Aminopentanoate + 2-Oxoglutarate <=> 5-Oxopentanoate + L-Glutamate (R02274, EC 2.6.1.48). Catalysed by 4-aminobutyrate aminotransferase / (S)-3-amino-2-methylpropionate transaminase / 5-aminovalerate transaminase: OI978_00910.
5) 5-Oxopentanoate <=> Glutarate. 5-Oxopentanoate + NAD+ + H2O <=> Glutarate + NADH + H+ (R02401, EC 1.2.1.20). Catalysed by succinate-semialdehyde dehydrogenase / glutarate-semialdehyde dehydrogenase: OI978_09505, OI978_11105, gabD (OI978_16880), OI978_20635.
6) Glutarate + 2-Oxoglutarate <=> (S)-2-Hydroxyglutarate + Succinate. Reaction R12216. No gene is listed for this step.
7) (S)-2-Hydroxyglutarate <=> 2-Oxoglutarate. (S)-2-Hydroxyglutarate + Quinone <=> 2-Oxoglutarate + Hydroquinone (R12217, EC 1.1.5.13). Catalysed by (S)-2-hydroxyglutarate dehydrogenase: lhgO (OI978_23380).

## NAD biosynthesis, tryptophan => quinolinate => NAD (module M00912, partly present)
1) L-Tryptophan <=> L-Formylkynurenine. L-Tryptophan + Oxygen <=> L-Formylkynurenine (R00678, EC 1.13.11.11). Catalysed by tryptophan 2,3-dioxygenase: kynA (OI978_17295).
2) L-Formylkynurenine <=> L-Kynurenine. L-Formylkynurenine + H2O <=> Formate + L-Kynurenine (R01959, EC 3.5.1.9). Catalysed by arylformamidase: OI978_19955.
3) L-Kynurenine <=> 3-Hydroxy-L-kynurenine. Reaction R01960. No gene is listed for this step.
4) 3-Hydroxy-L-kynurenine <=> 3-Hydroxyanthranilate. Reaction R02668. No gene is listed for this step.
5) 3-Hydroxyanthranilate <=> 2-Amino-3-carboxymuconate semialdehyde. Reaction R02665. No gene is listed for this step.
6) 2-Amino-3-carboxymuconate semialdehyde <=> Quinolinate. Quinolinate + H2O <=> 2-Amino-3-carboxymuconate semialdehyde (R04293). Non-enzymatic.
7) Quinolinate <=> Nicotinate D-ribonucleotide. Reaction R03348 (nadC), as in step 3 of module M00115.
8) Nicotinate D-ribonucleotide <=> Deamino-NAD+. Reaction R03005 (nadD, nadR), as in step 4 of module M00115.
9) Deamino-NAD+ <=> NAD+. Reaction R00257 (OI978_13415), as in step 5 of module M00115.

## Galacturonate degradation, bacteria, galacturonate => pyruvate + glyceraldehyde-3P (module M00631, partly present)
1) D-Galacturonate <=> D-Tagaturonate (R01983, EC 5.3.1.12). Catalysed by glucuronate isomerase: uxaC.
